AGORA2 Enterococcus faecium 1141733: Pyrimidine catabolism
Organism: Enterococcus faecium 1141733
13 reactions and 16 genes.

reaction | equation | compartment | EC | gene rule | PMID
2DOHMC5DPT: ATP:2-deoxy-5-hydroxymethylcytidine-5-diphosphate phosphotransferase | 2-Deoxy-5-hydroxymethylcytidine-5-diphosphate + ATP <-> 2-Deoxy-5-hydroxymethylcytidine-5-triphosphate + ADP | cytosol | - | WP_002308328.1 | -
DCMPDAi: dCMP deaminase irreversible | dCMP + H2O + H+ -> dUMP + Ammonium | cytosol | - | EFSG_RS11490 | -
DCTPAH: dCTP aminohydrolase (dUMP-forming) | dCTP + 2 H2O -> dUMP + Ammonium + Diphosphate | cytosol | - | EFSG_RS12565 or WP_002309848.1 or EFSG_RS13770 or WP_002309691.1 | -
DCYTD: Deoxycytidine Deaminase | Deoxycytidine + H2O + H+ -> Deoxyuridine + Ammonium | cytosol | 3.5.4.5 | (WP_002309691.1 or WP_002309848.1 or EFSG_RS13770 or EFSG_RS12565) or EFSG_RS15895 | -
DHORDnad: NAD dependent dihydoorotic acid dehydrogenase | (S)-dihydroorotate + NAD+ -> H+ + NADH + Orotate | cytosol | - | 565659.3.714_11.peg or 565659.3.715_10.peg | -
DHPM1: Dihydropyrimidinase (5, 6-Dihydrouracil) | 5,6-dihydrouracil + H2O -> N-carbamoyl-beta-alaninate + H+ | cytosol | 3.5.2.2 | EFSG_RS16260 | -
DUTPDP: DUTP Diphosphatase | dUTP + H2O -> dUMP + H+ + Diphosphate | cytosol | 3.6.1.-, 3.6.1.23, 3.6.1.9 | EFSG_RS17005 or (WP_002309434.1 or EFSG_RS11455) | -
r0236: 5, 6-Dihydrouracil:NAD+ Oxidoreductase | 5,6-dihydrouracil + NAD+ -> H+ + NADH + uracil | cytosol | 1.3.1.1 | EFSG_RS09705 | -
PYNP2r: Pyrimidine-Nucleoside Phosphorylase (Uracil) | phosphate + Uridine <-> alpha-D-Ribose 1-phosphate + uracil | cytosol | 2.4.2.2, 2.4.2.3 | EFSG_RS13780 or WP_002309849.1 | -
PYNP1r: pyrimidine nucleoside phosphorylase cytosine | cytosine + alpha-D-Ribose 1-phosphate <-> Cytidine + phosphate | cytosol | 2.4.2.2 | EFSG_RS13780 or WP_002309849.1 | -
CYTD: Cytidine Deaminase | Cytidine + H2O + H+ -> Ammonium + Uridine | cytosol | 3.5.4.5 | (EFSG_RS12565 or WP_002309691.1 or WP_002309848.1 or EFSG_RS13770) or EFSG_RS15895 | -
r0330: 5, 6-Dihydrothymine:NAD+ Oxidoreductase | H+ + NADH + Thymine -> 5,6-dihydrothymine + NAD+ | cytosol | 1.3.1.1 | EFSG_RS09705 | -
DHPM2: Dihydropyrimidinase (Dihydrothymine) | 5,6-dihydrothymine + H2O -> 3-Ureidoisobutyrate + H+ | cytosol | 3.5.2.2 | EFSG_RS16260 | -

Genes: WP_002308328.1, EFSG_RS12565, WP_002309691.1, WP_002309848.1, EFSG_RS13770, EFSG_RS15895, EFSG_RS11490, 565659.3.714_11.peg, 565659.3.715_10.peg, EFSG_RS16260, EFSG_RS17005, WP_002309434.1, EFSG_RS11455, EFSG_RS13780, WP_002309849.1, EFSG_RS09705